folate polyglutamylation in an organism or community that the file does not name
Subsystem of Mada106 (Talon-Jost/SynCom), a genome-scale metabolic model of an organism or community that the file does not name. It holds 7 reactions and 2 genes.

1. 7,8-dihydropteroate:L-glutamate ligase (ADP-forming) (rxn01603_c0), EC 6.3.2.17
   ATP + L-Glutamate + Dihydropteroate => Phosphate + H+ + ADP + Dihydrofolate  (cytosol)
   Genes: gnl_DSMZ_unitig_0_quiver_consensus_2083579_2082269

2. Tetrahydrofolate:L-glutamate gamma-ligase (ADP-forming) (rxn00689_c0), EC 6.3.2.17
   ATP + L-Glutamate + Tetrahydrofolate => Phosphate + H+ + ADP + THF-L-glutamate  (cytosol)
   Genes: gnl_DSMZ_unitig_0_quiver_consensus_2083579_2082269

3. Formate:tetrahydrofolate ligase (ADP-forming) (rxn00690_c0), EC 6.3.4.3
   ATP + Formate + Tetrahydrofolate => Phosphate + ADP + 10-Formyltetrahydrofolate  (cytosol)

4. 10-Formyltetrahydrofolate:L-glutamate ligase (ADP-forming) (rxn01210_c0), EC 6.3.2.17
   ATP + L-Glutamate + 10-Formyltetrahydrofolate => Phosphate + H+ + ADP + 10-Formyl-THF-L-glutamate  (cytosol)
   Genes: gnl_DSMZ_unitig_0_quiver_consensus_2083579_2082269

5. 10-Formyltetrahydrofolyl L-glutamate:L-glutamate gamma-ligase (ADP-forming) (rxn06882_c0), EC 6.3.2.17
   ATP + L-Glutamate + 10-Formyl-THF-L-glutamate => Phosphate + H+ + ADP + 10-Formyl-THF-polyglutamate  (cytosol)
   Genes: gnl_DSMZ_unitig_0_quiver_consensus_2083579_2082269

6. 5,10-Methylenetetrahydrofolate:glycine hydroxymethyltransferase (rxn00692_c0), EC 2.1.2.1
   H2O + Glycine + 5-10-Methylenetetrahydrofolate <=> L-Serine + Tetrahydrofolate  (cytosol)
   Genes: gnl_DSMZ_unitig_0_quiver_consensus_829694_830938

7. 5,10-methylenetetrahydromethanopterin:glycine hydroxymethyltransferase (rxn15964_c0), EC 2.1.2.1
   L-Serine + H4MPT => H2O + Glycine + 5,10-Methylenetetrahydromethanopterin  (cytosol)
   Genes: gnl_DSMZ_unitig_0_quiver_consensus_829694_830938